Vitamin B6 metabolism in Prevotella corporis DSM 18810 = JCM 8529
Subsystem of Prevotella_corporis_DSM_18810 (opencobra/cobratoolbox), a genome-scale metabolic model of Prevotella corporis DSM 18810 = JCM 8529. It holds 5 reactions and 5 genes.

reaction | equation | compartment | EC | gene rule | PMID
Erythrose 4-phosphate dehydrogenase | D-Erythrose 4-phosphate + H2O + NAD+ <=> 4-Phospho-D-erythronate + 2 H+ + NADH | cytosol | 1.2.1.72 | g.207237.CDS.2224 | -
Pyridoxine biosynthesis glutamine amidotransferase | Glyceraldehyde 3-phosphate + L-glutamine + D-ribulose 5-phosphate(2-) => L-glutamate(1-) + 3 H2O + H+ + phosphate + Pyridoxal 5-phosphate | cytosol | - | g.207237.CDS.1087 or g.207237.CDS.1141 | -
O-Phospho-4-hydroxy-L-threonine:2-oxoglutarate aminotransferase | L-glutamate(1-) + 2-Oxo-3-hydroxy-4-phosphobutanoate <=> 2-Oxoglutarate + O-Phospho-4-hydroxy-L-threonine | cytosol | 2.6.1.52 | g.207237.CDS.1851 | -
NAD-dependent threonine 4-phosphate dehydrogenase | NAD+ + O-Phospho-4-hydroxy-L-threonine <=> 2-Amino-3-oxo-4-phosphonooxybutyrate + H+ + NADH | cytosol | - | g.207237.CDS.2259 or g.207237.CDS.2259 | -
4-hydroxythreonine-4-phosphate dehydrogenase | 2-Amino-3-oxo-4-phosphonooxybutyrate + H+ => 3-Amino-2-oxopropyl phosphate + CO2 | cytosol | - | g.207237.CDS.2259 | -

Genes: g.207237.CDS.2259, g.207237.CDS.2224, g.207237.CDS.1851, g.207237.CDS.1087, g.207237.CDS.1141